Cardiolipin Biosynthesis CL(8:0/10:0/i-13:0/21:0) (SMP0306562)

Organism: Mus musculus
Category: Metabolite Pathway / Metabolic

Description
Cardiolipin (CL) is an important component of the inner mitochondrial membrane where it constitutes about 20% of the total lipid composition. It is essential for the optimal function of numerous enzymes that are involved in mitochondrial energy metabolism (Wikipedia). Cardiolipin biosynthesis occurs mainly in the mitochondria, but there also exists an alternative synthesis route for CDP-diacylglycerol that takes place in the endoplasmic reticulum. This second route may supplement this pathway. All membrane-localized enzymes are coloured dark green in the image. First, dihydroxyacetone phosphate (or glycerone phosphate) from glycolysis is used by the cytosolic enzyme glycerol-3-phosphate dehydrogenase [NAD(+)] to synthesize sn-glycerol 3-phosphate. Second, the mitochondrial outer membrane enzyme glycerol-3-phosphate acyltransferase esterifies an acyl-group to the sn-1 position of sn-glycerol 3-phosphate to form 1-acyl-sn-glycerol 3-phosphate (lysophosphatidic acid or LPA). Third, the enzyme 1-acyl-sn-glycerol-3-phosphate acyltransferase converts LPA into phosphatidic acid (PA or 1,2-diacyl-sn-glycerol 3-phosphate) by esterifying an acyl-group to the sn-2 position of the glycerol backbone. PA is then transferred to the inner mitochondrial membrane to continue cardiolipin synthesis. Fourth, magnesium-dependent phosphatidate cytidylyltransferase catalyzes the conversion of PA into CDP-diacylglycerol. Fifth, CDP-diacylglycerol--glycerol-3-phosphate 3-phosphatidyltransferase synthesizes phosphatidylglycerophosphate (PGP). Sixth, phosphatidylglycerophosphatase and protein-tyrosine phosphatase dephosphorylates PGP to form phosphatidylglycerol (PG). Last, cardiolipin synthase catalyzes the synthesis of cardiolipin by transferring a phosphatidyl group from a second CDP-diacylglycerol to PG. It requires a divalent metal cation cofactor.

References
PMID 3027100, PMID 3755721, PMID 3015943, PMID 1721057, PMID 16682971, PMID 16141072